Pathway: beta-Alanine metabolism - Cellulomonas sp. NTE-D12
KEGG pathway celn00410
Organism: Cellulomonas sp. NTE-D12 (Prokaryotes > Bacteria > Actinomycetota > Cellulomonas)
Derived from the reference map by orthology, which does not show that the pathway is active here.
Only part of this genome's gene assignments is listed here.
Class: Metabolism > Metabolism of other amino acids

## Reactions
3-Oxopropanoate => Acetyl-CoA. 3-Oxopropanoate + CoA + NAD+ <=> Acetyl-CoA + CO2 + NADH + H+ (R00705, EC 1.2.1.18, 1.2.1.27). Catalysed by malonate-semialdehyde dehydrogenase (acetylating) / methylmalonate-semialdehyde dehydrogenase: mmsA (CELD12_06320).
3-Oxopropanoate => Acetyl-CoA. 3-Oxopropanoate + CoA + NADP+ <=> Acetyl-CoA + CO2 + NADPH + H+ (R00706, EC 1.2.1.18). Catalysed by malonate-semialdehyde dehydrogenase (acetylating) / methylmalonate-semialdehyde dehydrogenase: mmsA.
beta-Alanine <=> 3-Oxopropanoate. beta-Alanine + 2-Oxoglutarate <=> 3-Oxopropanoate + L-Glutamate (R00908, EC 2.6.1.55). Catalysed by taurine---2-oxoglutarate transaminase: CELD12_21750.
beta-Alanine => Pantothenate. ATP + (R)-Pantoate + beta-Alanine <=> AMP + Diphosphate + Pantothenate (R02473, EC 6.3.2.1). Catalysed by pantoate--beta-alanine ligase: panC (CELD12_29790).
L-Aspartate => beta-Alanine. L-Aspartate <=> beta-Alanine + CO2 (R00489, EC 4.1.1.11). Catalysed by aspartate 1-decarboxylase: panD (CELD12_31310).
5,6-Dihydrouracil <=> 3-Ureidopropionate. 5,6-Dihydrouracil + H2O <=> 3-Ureidopropionate (R02269, EC 3.5.2.2). Catalysed by dihydropyrimidinase: hydA (CELD12_21810).
